Lysine biosynthesis in Carnobacterium maltaromaticum LMA28
Subsystem of Path2Models BMID000000142391, a genome-scale metabolic model of Carnobacterium maltaromaticum LMA28. It holds 16 reactions and 16 genes.
The model assigns no subsystems; reactions are grouped by the KEGG pathway of their KEGG reaction, so a group may be only a fragment of its pathway. Arrows are two-way because the pipeline did not curate directions.

1. ATP:L-aspartate 4-phosphotransferase (MNXR861_i), EC 2.7.2.4
   ATP + L-aspartate(1-) <=> 4-phosphonato-L-aspartic acid(2-) + ADP  (intracellular)
   Genes: BN424_2539 or BN424_698

2. L-Aspartate-4-semialdehyde:NADP+ oxidoreductase (phosphorylating) (MNXR832_i), EC 1.2.1.11
   H(+) + 4-phosphonato-L-aspartic acid(2-) + NADPH <=> L-aspartate 4-semialdehyde + NADP(+) + phosphate  (intracellular)
   Genes: BN424_1483

3. L-Homoserine:NAD+ oxidoreductase (MNXR3044_i), EC 1.1.1.3
   H(+) + NADH(2-) + L-aspartate 4-semialdehyde <=> L-homoserine zwitterion + NAD(+)  (intracellular)
   Genes: BN424_2550

4. L-homoserine:NADP+ oxidoreductase (MNXR3045_i), EC 1.1.1.3
   H(+) + L-aspartate 4-semialdehyde + NADPH <=> L-homoserine zwitterion + NADP(+)  (intracellular)
   Genes: BN424_2550

5. 2,3,4,5-Tetrahydrodipicolinate:NADP+ oxidoreductase (MNXR1556_i), EC 1.3.1.26
   H(+) + NADPH + (S)-2,3-dihydrodipicolinate <=> (S)-2,3,4,5-tetrahydrodipicolinate(2-) + NADP(+)  (intracellular)
   Genes: BN424_1623

6. 2,3,4,5-Tetrahydrodipicolinate:NAD+ oxidoreductase (MNXR15595_i), EC 1.3.1.26
   H(+) + NADH(2-) + (S)-2,3-dihydrodipicolinate <=> (S)-2,3,4,5-tetrahydrodipicolinate(2-) + NAD(+)  (intracellular)
   Genes: BN424_1623

7. Acetyl-CoA:L-2,3,4,5-tetrahydrodipicolinate N2-acetyltransferase (MNXR7835_i), EC 2.3.1.89
   H2O + acetyl-CoA(4-) + (S)-2,3,4,5-tetrahydrodipicolinate(2-) <=> CoA + (S)-2-acetamido-6-oxopimelate(2-)  (intracellular)
   Genes: BN424_2348

8. R04467 (MNXR36038_i), EC 2.6.1.-
   (S)-2-acetamido-6-oxopimelate(2-) + L-glutamate <=> N-acetyl-LL-2,6-diaminopimelate(1-) + 2-oxoglutarate  (intracellular)
   Genes: BN424_2552

9. N6-Acetyl-LL-2,6-diaminoheptanedioate amidohydrolase (MNXR6536_i), EC 3.5.1.47
   acetate + (2S,6S)-2,6-diaminopimelic acid dizwitterion <=> N-acetyl-LL-2,6-diaminopimelate(1-) + H2O  (intracellular)
   Genes: BN424_2347

10. L-aspartate-4-semialdehyde hydro-lyase [adding pyruvate and cyclizing; (2S,4S)-4-hydroxy-2,3,4,5-tetrahydrodipicolinate-forming] (MNXR61396_i), EC 4.3.3.-, 4.3.3.7
   pyruvate + L-aspartate 4-semialdehyde <=> H(+) + H2O + (4S)-4-hydroxy-2,3,4,5-tetrahydro-(2S)-dipicolinate  (intracellular)
   Genes: BN424_1485

11. UDP-N-acetylmuramoyl-L-alanyl-D-glutamyl-meso-2,6-diaminoheptanedioate:D-alanyl-D-alanine ligase(ADP-forming) (MNXR5251_i), EC 6.3.2.10, 6.3.2.15
   H(+) + UDP-N-acetylmuramoyl-L-alanyl-D-glutamyl-6-carboxy-L-lysyl-D-alanyl-D-alanine + ADP + phosphate <=> UDP-N-acetylmuramoyl-L-alanyl-D-gamma-glutamyl-meso-2,6-diaminoheptanedioate(4-) + ATP + D-alanyl-D-alanine  (intracellular)
   Genes: BN424_600

12. UDP-N-acetylmuramoyl-L-alanyl-D-glutamate:(L)-meso-2,6-diaminoheptanedioate gamma-ligase (ADP-forming) (MNXR5186_i), EC 6.3.2.13
   H(+) + UDP-N-acetylmuramoyl-L-alanyl-D-gamma-glutamyl-meso-2,6-diaminoheptanedioate(4-) + ADP + phosphate <=> ATP + meso-2,6-diaminopimelic acid dizwitterion + UDP-N-acetylmuramoyl-L-alanyl-D-glutamate(4-)  (intracellular)
   Genes: BN424_1240 or BN424_806

13. LL-2,6-Diaminoheptanedioate 2-epimerase (MNXR1432_i), EC 5.1.1.7
   (2S,6S)-2,6-diaminopimelic acid dizwitterion <=> meso-2,6-diaminopimelic acid dizwitterion  (intracellular)
   Genes: BN424_1260

14. meso-2,6-diaminoheptanedioate carboxy-lyase (L-lysine-forming) (MNXR1430_i), EC 4.1.1.20
   H(+) + meso-2,6-diaminopimelic acid dizwitterion <=> CO(2) + L-lysinium(1+)  (intracellular)
   Genes: BN424_1601

15. N-Succinyl-LL-2,6-diaminoheptanedioate amidohydrolase (MNXR4792_i), EC 3.5.1.18
   succinate(2-) + (2S,6S)-2,6-diaminopimelic acid dizwitterion <=> N-(3-carboxylatopropionyl)-LL-2,6-diaminopimelate(2-) + H2O  (intracellular)
   Genes: BN424_3357

16. 2-Hydroxybutane-1,2,4-tricarboxylate hydro-lyase (MNXR3441_i), EC 4.2.1.114, 4.2.1.36, 4.2.1.79
   H2O + but-1-ene-1,2,4-tricarboxylate <=> (2R)-homocitrate  (intracellular)
   Genes: BN424_1443